One subsystem of Listeria_monocytogenes_SLCC_2378 (opencobra/cobratoolbox), a genome-scale metabolic model of Listeria monocytogenes: 7 reactions and 8 genes.

1. D-alanine transaminase, EC 2.6.1.21
   2-Oxoglutarate + D-alanine <=> pyruvate + D-Glutamate  (cytosol)
   Genes: 879088.6.peg.1640

2. glutamate racemase, EC 5.1.1.3
   D-Glutamate <=> L-glutamate(1-)  (cytosol)
   Genes: 879088.6.peg.1251

3. glutamine synthetase, EC 6.3.1.2
   ATP + L-glutamate(1-) + Ammonium => H+ + phosphate + ADP + L-glutamine  (cytosol)
   Genes: 879088.6.peg.1319

4. L-Glutamate:NADP+ oxidoreductase (transaminating)
   NADP+ + 2 L-glutamate(1-) <=> H+ + NADPH + 2-Oxoglutarate + L-glutamine  (cytosol)
   Genes: 879088.6.peg.1756 and 879088.6.peg.1757

5. glutamate dehydrogenase (NADP), EC 1.4.1.13, 1.4.1.3, 1.4.1.4
   H2O + NADP+ + L-glutamate(1-) <=> H+ + NADPH + 2-Oxoglutarate + Ammonium  (cytosol)
   Genes: 879088.6.peg.590

6. glutamate synthase (NADPH), EC 1.4.1.13
   H+ + NADPH + 2-Oxoglutarate + L-glutamine => NADP+ + 2 L-glutamate(1-)  (cytosol)
   Genes: 879088.6.peg.1756 and 879088.6.peg.1757

7. Glutamate Decarboxylase, EC 4.1.1.15
   H+ + L-glutamate(1-) => CO2 + 4-Aminobutanoate  (cytosol)
   Genes: 879088.6.peg.2371 or 879088.6.peg.2441

Genes: 879088.6.peg.1640, 879088.6.peg.1319, 879088.6.peg.2371, 879088.6.peg.2441, 879088.6.peg.590, 879088.6.peg.1756, 879088.6.peg.1757, 879088.6.peg.1251

Subsystem: Glutamate metabolism